One subsystem of 28035.9 (emmamglass/PATHGENN), a genome-scale metabolic model of Staphylococcus lugdunensis: 72 reactions and 52 genes.
The model file names no subsystems; reactions are grouped by the subsystem or pathway that their identifiers have in BiGG, VMH, KEGG or MetaCyc, so a group may be only a fragment of its pathway.
Identifiers like mec:Q7C_2179 are KEGG genes, often of other species, which seem to stand in for this genome's matching genes.

1. Cytidine-5'-Monophosphate Phosphoribohydrolase, EC 3.2.2.10
   CMP + H2O ⇌ Cytosine + alpha-D-Ribose 5-phosphate  (cytosol)
   Genes: mec:Q7C_2179 or thig:FE785_09640

2. Cytidine:orthophosphate alpha-D-ribosyltransferase, EC 2.4.2.2
   Cytosine + Ribose 1-phosphate → Phosphate + Cytidine  (cytosol)
   Genes: slg:SLGD_00879

3. Cytidine Deaminase, EC 3.5.4.5
   Cytidine + H2O + H+ ⇌ Uridine + NH3  (cytosol)
   Genes: slg:SLGD_01347

4. Uridine:Phosphate Alpha-D-Ribosyltransferase, EC 2.4.2.2, 2.4.2.3
   Phosphate + Uridine ⇌ Uracil + Ribose 1-phosphate  (cytosol)
   Genes: slg:SLGD_00879

5. UMP diphosphorylase, EC 2.4.2.9
   Uracil + PRPP → UMP + PPi + H+  (cytosol)
   Genes: slg:SLGD_00912 or slg:SLGD_01706

6. Rxnqt-4150, EC 3.1.3.5
   H2O + UMP → Phosphate + Uridine  (cytosol)
   Genes: bpus:UP12_04735 or sscz:RN70_09610 or bih:BIP78_1623 or hyz:AXW84_04670

7. ITP:uridine 5'-phosphotransferase, EC 2.7.1.48
   ITP + Uridine ⇌ H+ + IDP + UMP  (cytosol)
   Genes: slg:SLGD_01308

8. ITP:cytidine 5'-phosphotransferase, EC 2.7.1.48
   ITP + Cytidine ⇌ CMP + H+ + IDP  (cytosol)
   Genes: slg:SLGD_01308

9. Ump Kinase, EC 2.7.4.14, 2.7.4.22, 2.7.4.4
   ATP + H+ + UMP ⇌ ADP + UDP  (cytosol)
   Genes: slg:SLGD_01637 or slg:SLGD_01430

10. dUTP:uridine 5'-phosphotransferase, EC 2.7.1.48
   Uridine + dUTP ⇌ H+ + UMP + dUDP  (cytosol)
   Genes: slg:SLGD_01308

11. dGTP:uridine 5'-phosphotransferase, EC 2.7.1.48
   dGTP + Uridine ⇌ H+ + UMP + dGDP  (cytosol)
   Genes: slg:SLGD_01308

12. GTP:uridine 5'-phosphotransferase, EC 2.7.1.48
   GTP + Uridine ⇌ GDP + H+ + UMP  (cytosol)
   Genes: slg:SLGD_01308

13. UTP:uridine 5'-phosphotransferase, EC 2.7.1.48
   UTP + Uridine ⇌ UDP + H+ + UMP  (cytosol)
   Genes: slg:SLGD_01308

14. dCTP:uridine 5'-phosphotransferase, EC 2.7.1.48
   Uridine + dCTP ⇌ H+ + UMP + dCDP  (cytosol)
   Genes: slg:SLGD_01308

15. dTTP:uridine 5'-phosphotransferase, EC 2.7.1.48
   Uridine + TTP ⇌ H+ + UMP + dTDP  (cytosol)
   Genes: slg:SLGD_01308

16. ATP:uridine 5'-phosphotransferase, EC 2.7.1.48
   ATP + Uridine ⇌ ADP + H+ + UMP  (cytosol)
   Genes: slg:SLGD_01308

17. dATP:uridine 5'-phosphotransferase, EC 2.7.1.48
   dATP + Uridine ⇌ H+ + UMP + dADP  (cytosol)
   Genes: slg:SLGD_01308

18. dATP:cytidine 5'-phosphotransferase, EC 2.7.1.48
   dATP + Cytidine ⇌ CMP + H+ + dADP  (cytosol)
   Genes: slg:SLGD_01308

19. Thymidylate Kinase, EC 2.7.4.12, 2.7.4.13, 2.7.4.9
   ATP + H+ + dTMP ⇌ dTDP + ADP  (cytosol)
   Genes: slg:SLGD_02426

20. Dtdp Phosphotransferase, EC 2.7.4.6
   ATP + dTDP ⇌ TTP + ADP  (cytosol)
   Genes: slg:SLGD_01438

21. dTTP:cytidine 5'-phosphotransferase, EC 2.7.1.48
   TTP + Cytidine ⇌ CMP + H+ + dTDP  (cytosol)
   Genes: slg:SLGD_01308

22. 2'-Deoxycytidine diphosphate:oxidized-thioredoxin 2'-oxidoreductase, EC 1.17.4.1
   CDP + trdrd ⇌ dCDP + H2O + trdox  (cytosol)
   Genes: slg:SLGD_02101 or sln:SLUG_20720 or pzi:CWO85_01355

23. Cytidylate Kinase, EC 2.7.4.14, 2.7.4.25
   ATP + H+ + dCMP ⇌ ADP + dCDP  (cytosol)
   Genes: slg:SLGD_01430

24. Dcdp Phosphotransferase, EC 2.7.4.6
   ATP + dCDP ⇌ dCTP + ADP  (cytosol)
   Genes: slg:SLGD_01438

25. dCTP:cytidine 5'-phosphotransferase, EC 2.7.1.48
   dCTP + Cytidine ⇌ CMP + H+ + dCDP  (cytosol)
   Genes: slg:SLGD_01308

26. 2'-Deoxyuridine 5'-diphosphate:oxidized-thioredoxin, EC 1.17.4.1
   UDP + trdrd ⇌ dUDP + H2O + trdox  (cytosol)
   Genes: slg:SLGD_02101 or sln:SLUG_20720 or pzi:CWO85_01355

27. ATP:dUMP phosphotransferase, EC 2.7.4.4, 2.7.4.9
   ATP + H+ + dUMP ⇌ ADP + dUDP  (cytosol)
   Genes: slg:SLGD_02426

28. Dudp Phosphotransferase, EC 2.7.4.6
   ATP + dUDP ⇌ ADP + dUTP  (cytosol)
   Genes: slg:SLGD_01438

29. Dutp Pyrophosphatase, EC 3.6.1.19, 3.6.1.23
   dUTP + H2O → PPi + 2 H+ + dUMP  (cytosol)
   Genes: slg:SLGD_01731

30. 5'-Nucleotidase (Dump), EC 3.1.3.5
   dUMP + H2O → Phosphate + Deoxyuridine  (cytosol)
   Genes: bpus:UP12_04735 or msq:BKP64_14525 or sscz:RN70_09610 or bih:BIP78_1623 or hyz:AXW84_04670

31. Deoxycytidine aminohydrolase, EC 3.5.4.14, 3.5.4.5
   Deoxycytidine + H2O + H+ ⇌ Deoxyuridine + NH3  (cytosol)
   Genes: slg:SLGD_01347

32. deoxyuridine:orthophosphate 2-deoxy-D-ribosyltransferase, EC 2.4.2.1, 2.4.2.23, 2.4.2.3
   Phosphate + Deoxyuridine ⇌ Uracil + deoxyribose-1-phosphate  (cytosol)
   Genes: slg:SLGD_00879 or slg:SLGD_00877

33. 5-ribosyluracil 5-phosphate synthetase, EC 3.2.-.-, 4.2.1.70
   Uracil + ribose-5-phosphate ⇌ Pseudouridine 5'-phosphate + H2O  (cytosol)
   Genes: slg:SLGD_00273

34. ATP:pseudouridine 5'-phosphotransferase, EC 2.7.1.83
   Pseudouridine + ATP ⇌ ADP + H+ + Pseudouridine 5'-phosphate  (cytosol)
   Genes: slg:SLGD_00274

35. Thymidine:Phosphate Deoxy-Alpha-D-Ribosyltransferase, EC 2.4.2.2, 2.4.2.4
   Thymidine + Phosphate ⇌ deoxyribose-1-phosphate + Thymine  (cytosol)
   Genes: slg:SLGD_00879

36. 5-Methylcytosine aminohydrolase, EC 3.5.4.1
   5-Methylcytosine + H2O + H+ ⇌ Thymine + NH3  (cytosol)
   Genes: sfa:Sfla_2548

37. ATP:deoxyuridine 5'-phosphotransferase, EC 2.7.1.21
   ATP + Deoxyuridine ⇌ ADP + H+ + dUMP  (cytosol)
   Genes: slg:SLGD_00905

38. 5,10-Methylenetetrahydrofolate:dUMP C-methyltransferase, EC 2.1.1.45
   5-10-Methylenetetrahydrofolate + dUMP → dTMP + Dihydrofolate  (cytosol)
   Genes: slg:SLGD_01520

39. 5'-nucleotidase (dTMP), EC 3.1.3.35, 3.1.3.5
   dTMP + H2O → Phosphate + Thymidine  (cytosol)
   Genes: bpus:UP12_04735 or msq:BKP64_14525 or sscz:RN70_09610 or bih:BIP78_1623 or hyz:AXW84_04670

40. ATP:thymidine 5'-phosphotransferase, EC 2.7.1.21
   Thymidine + ATP ⇌ dTMP + ADP + H+  (cytosol)
   Genes: slg:SLGD_00905

41. Dcmp Aminohydrolase, EC 3.5.4.12
   H2O + H+ + dCMP ⇌ NH3 + dUMP  (cytosol)
   Genes: slg:SLGD_01326

42. dUTP:cytidine 5'-phosphotransferase, EC 2.7.1.48
   dUTP + Cytidine ⇌ CMP + H+ + dUDP  (cytosol)
   Genes: slg:SLGD_01308

43. Thioredoxin Reductase (Nadph), EC 1.6.4.5, 1.8.1.9
   NADPH + H+ + trdox ⇌ NADP + trdrd  (cytosol)
   Genes: kol:Kole_0306 or slg:SLGD_02063 or mgi:Mflv_3670 or cmr:Cycma_1410 or tfa:BW733_11380 or oca:OCAR_5358 or elm:ELI_0642 or oli:FKG96_04335 or slg:SLGD_01427

44. dGTP:cytidine 5'-phosphotransferase, EC 2.7.1.48
   dGTP + Cytidine ⇌ CMP + H+ + dGDP  (cytosol)
   Genes: slg:SLGD_01308

45. UTP:cytidine 5'-phosphotransferase, EC 2.7.1.48
   UTP + Cytidine ⇌ UDP + CMP + H+  (cytosol)
   Genes: slg:SLGD_01308

46. ATP:cytidine 5'-phosphotransferase, EC 2.7.1.-, 2.7.1.213, 2.7.1.48
   ATP + Cytidine ⇌ ADP + CMP + H+  (cytosol)
   Genes: slg:SLGD_01308

47. GTP:cytidine 5'-phosphotransferase, EC 2.7.1.-, 2.7.1.48
   GTP + Cytidine ⇌ GDP + CMP + H+  (cytosol)
   Genes: slg:SLGD_01308

48. Cytosine aminohydrolase, EC 3.5.4.1
   H2O + H+ + Cytosine → NH3 + Uracil  (cytosol)
   Genes: sfa:Sfla_2548

49. OPRT, EC 2.4.2.10
   Orotidylic acid + PPi + H+ ⇌ Orotate + PRPP  (cytosol)
   Genes: slg:SLGD_01699

50. (S)-Dihydroorotate:Nad+ Oxidoreductase, EC 1.3.1.14, 1.3.3.2
   S-Dihydroorotate + NAD ⇌ NADH + H+ + Orotate  (cytosol)
   Genes: metz:METMT2_1214

51. Cytidine-5'-Monophosphate Phosphohydrolase, EC 3.1.3.5, 3.1.3.91
   H2O + CMP → Phosphate + Cytidine  (cytosol)
   Genes: bpus:UP12_04735 or sscz:RN70_09610 or bih:BIP78_1623 or hyz:AXW84_04670

52. 2',3'-Cyclic UMP 3'-nucleotidohydrolase, EC 3.1.4.16
   2',3'-Cyclic UMP + H2O ⇌ 3'-UMP + H+  (cytosol)
   Genes: slg:SLGD_00530 or sxl:SXYLSMQ121_1760

53. 3'-nucleotidase (3'-UMP), EC 3.1.3.6
   H2O + 3'-UMP → Phosphate + Uridine  (cytosol)
   Genes: slg:SLGD_00530 or sxl:SXYLSMQ121_1760

54. 2',3'-Cyclic CMP 3'-nucleotidohydrolase, EC 3.1.4.16
   2',3'-Cyclic CMP + H2O ⇌ 3'-CMP + H+  (cytosol)
   Genes: slg:SLGD_00530 or sxl:SXYLSMQ121_1760

55. 3'-nucleotidase (3'-cMP), EC 3.1.3.6
   H2O + 3'-CMP → Phosphate + Cytidine  (cytosol)
   Genes: slg:SLGD_00530 or sxl:SXYLSMQ121_1760

56. ODCase, EC 4.1.1.23
   H+ + Orotidylic acid → CO2 + UMP  (cytosol)
   Genes: slg:SLGD_01700

57. CARBPSYN-RXN, EC 6.3.5.5
   H2O + 2 ATP + L-Glutamine + H2CO3 → Carbamoylphosphate + 2 ADP + Phosphate + L-Glutamate + 2 H+  (cytosol)
   Genes: haxi:HAALTHF_04080n or slg:SLGD_01702 or slg:SLGD_01701

58. ASPCARBTRANS-RXN, EC 2.1.3.2
   L-Aspartate + Carbamoylphosphate → Phosphate + H+ + N-Carbamoyl-L-aspartate  (cytosol)
   Genes: slg:SLGD_01704

59. Dihydroorotase, EC 3.5.2.3
   N-Carbamoyl-L-aspartate + H+ ⇌ H2O + S-Dihydroorotate  (cytosol)
   Genes: slg:SLGD_01703

60. Dihydroorotate Dehydrogenase (Ambiguous), EC 1.3.3.1, 1.3.98.1
   O2 + S-Dihydroorotate → H2O2 + Orotate  (cytosol)
   Genes: slg:SLGD_00405

61. 3-Hydroxypropionate:Nadp+ Oxidoreductase, EC 1.1.1.-, 1.1.1.298
   Hydracrylic acid + NADP ⇌ NADPH + H+ + 3-Oxopropanoate  (cytosol)
   Genes: lsh:CAB17_06425 or lcd:clem_06870

62. Cytidylate Kinase, EC 2.7.4.14, 2.7.4.25
   ATP + CMP + H+ ⇌ ADP + CDP  (cytosol)
   Genes: slg:SLGD_01430

63. ATP:CDP phosphotransferase, EC 2.7.4.6
   ATP + CDP ⇌ ADP + CTP  (cytosol)
   Genes: slg:SLGD_01438

64. Ctp Diphosphohydrolase (Diphosphate-Forming), EC 3.6.1.-, 3.6.1.65, 3.6.1.8
   CTP + H2O → PPi + CMP + 2 H+  (cytosol)
   Genes: cug:C1N91_03625

65. ATP:UDP phosphotransferase, EC 2.7.4.6
   ATP + UDP ⇌ ADP + UTP  (cytosol)
   Genes: slg:SLGD_01438

66. CTP synthase, EC 6.3.4.2
   H2O + ATP + L-Glutamine + UTP → ADP + Phosphate + L-Glutamate + CTP + 2 H+  (cytosol)
   Genes: slg:SLGD_00897

67. Utp:Ammonia Ligase (Adp-Forming), EC 6.3.4.2
   ATP + NH3 + UTP → ADP + Phosphate + CTP + 2 H+  (cytosol)
   Genes: slg:SLGD_00897

68. Uridine triphosphate pyrophosphohydrolase, EC 3.6.1.19, 3.6.1.8
   H2O + UTP → PPi + 2 H+ + UMP  (cytosol)
   Genes: cug:C1N91_03625

69. Atp:2'-Deoxy-5-Hydroxymethylcytidine-5'-Diphosphate Phosphotransferase, EC 2.7.4.6
   2'-Deoxy-5-hydroxymethylcytidine-5'-diphosphate + ATP ⇌ 2'-Deoxy-5-hydroxymethylcytidine-5'-triphosphate + ADP  (cytosol)
   Genes: slg:SLGD_01438

70. Udpglucose Pyrophosphohydrolase, EC 3.6.1.45, 3.6.1.8, 3.6.1.9
   H2O + UDP-glucose → 2 H+ + Glucose-1-phosphate + UMP  (cytosol)
   Genes: cug:C1N91_03625

71. ATP:deoxycitidine 5'-phosphotransferase, EC 2.7.1.145, 2.7.1.74
   ATP + Deoxycytidine ⇌ dCMP + ADP + H+  (cytosol)
   Genes: slg:SLGD_02327

72. 5'-Nucleotidase (Dcmp), EC 3.1.3.-, 3.1.3.5
   H2O + dCMP → Phosphate + Deoxycytidine  (cytosol)
   Genes: bpus:UP12_04735 or msq:BKP64_14525 or sscz:RN70_09610 or bih:BIP78_1623 or hyz:AXW84_04670

Genes: slg:SLGD_02101, sln:SLUG_20720, pzi:CWO85_01355, slg:SLGD_01347, mec:Q7C_2179, thig:FE785_09640, slg:SLGD_02327, kol:Kole_0306, slg:SLGD_02063, mgi:Mflv_3670, cmr:Cycma_1410, tfa:BW733_11380, oca:OCAR_5358, elm:ELI_0642, oli:FKG96_04335, slg:SLGD_01427, slg:SLGD_00912, slg:SLGD_01706, slg:SLGD_01699, metz:METMT2_1214, slg:SLGD_00405, slg:SLGD_00879, slg:SLGD_00877, sfa:Sfla_2548, bpus:UP12_04735, msq:BKP64_14525, sscz:RN70_09610, bih:BIP78_1623, hyz:AXW84_04670, slg:SLGD_01703, slg:SLGD_00530, sxl:SXYLSMQ121_1760, slg:SLGD_01700, haxi:HAALTHF_04080n, slg:SLGD_01702, slg:SLGD_01701, slg:SLGD_01637, slg:SLGD_01430, slg:SLGD_00905, lsh:CAB17_06425, lcd:clem_06870, slg:SLGD_02426, slg:SLGD_00897, slg:SLGD_00273, slg:SLGD_01731, slg:SLGD_01438, cug:C1N91_03625, slg:SLGD_01520, slg:SLGD_01326, slg:SLGD_00274, slg:SLGD_01704, slg:SLGD_01308

Subsystem: Pyrimidine metabolism